NT5011 (franciscozorrilla/melanie_screen_GEMs): Fatty Acid Metabolism
Organism: an organism or community that the file does not name
7 reactions.
The model file names no subsystems; reactions are grouped by the subsystem or pathway that their identifiers have in BiGG, VMH, KEGG or MetaCyc, so a group may be only a fragment of its pathway.

- H+ + Nicotinamide adenine dinucleotide phosphate - reduced + O2 + Palmitoyl-CoA (n-C16:0CoA) => 2 H2O + Hexadecenoyl-CoA (n-C16:1CoA) + Nicotinamide adenine dinucleotide phosphate in the cytosol. Palmitoyl CoA desaturase  n C160CoA   n C161CoA (EC 1.14.19.1), no gene assigned.
- ATP + 9 Coenzyme A + 7 Flavin adenine dinucleotide oxidized + 8 H2O + 8 Nicotinamide adenine dinucleotide + Octadecenoate (n-C18:1) => 9 Acetyl-CoA + AMP + 7 Flavin adenine dinucleotide reduced + 8 H+ + 8 Nicotinamide adenine dinucleotide - reduced + Diphosphate in the cytosol. FAO10, no gene assigned.
- ATP + 8 Coenzyme A + 6 Flavin adenine dinucleotide oxidized + 7 H2O + Hexadecenoate (n-C16:1) + 7 Nicotinamide adenine dinucleotide => 8 Acetyl-CoA + AMP + 6 Flavin adenine dinucleotide reduced + 7 H+ + 7 Nicotinamide adenine dinucleotide - reduced + Diphosphate in the cytosol. FAO11, no gene assigned.
- ATP + 9 Coenzyme A + 8 Flavin adenine dinucleotide oxidized + 8 H2O + 8 Nicotinamide adenine dinucleotide + Octadecanoate (n-C18:0) => 9 Acetyl-CoA + AMP + 8 Flavin adenine dinucleotide reduced + 8 H+ + 8 Nicotinamide adenine dinucleotide - reduced + Diphosphate in the cytosol. Fatty acid oxidation (octadecanoate), no gene assigned.
- Dodecanoate (n-C12:0) + 3 H+ + Malonyl-CoA + 2 Nicotinamide adenine dinucleotide phosphate - reduced => CO2 + Coenzyme A + H2O + 2 Nicotinamide adenine dinucleotide phosphate + Tetradecanoate (n-C14:0) in the cytosol. Fatty acid synthase  n C140 (EC 2.3.1.85), no gene assigned.
- ATP + 7 Coenzyme A + 6 Flavin adenine dinucleotide oxidized + 6 H2O + 6 Nicotinamide adenine dinucleotide + Tetradecanoate (n-C14:0) => 7 Acetyl-CoA + AMP + 6 Flavin adenine dinucleotide reduced + 6 H+ + 6 Nicotinamide adenine dinucleotide - reduced + Diphosphate in the cytosol. Fatty acid oxidation (tetradecanoate), no gene assigned.
- 3 H+ + Malonyl-CoA + 2 Nicotinamide adenine dinucleotide phosphate - reduced + Octadecanoate (n-C18:0) => CO2 + Coenzyme A + H2O + 2 Nicotinamide adenine dinucleotide phosphate + Arachidic acid in the cytosol. FAS200, no gene assigned.